Fluorobenzoate degradation - Vibrio vulnificus MO6-24/O
KEGG pathway vvm00364
Organism: Vibrio vulnificus MO6-24/O (Prokaryotes > Bacteria > other Gammaproteobacteria > Vibrio)
Derived from the reference map by orthology, which does not show that the pathway is active here.
Only part of this genome's gene assignments is listed here.
Class: Metabolism > Xenobiotics biodegradation and metabolism

## Reactions
5-Fluoromuconolactone => 2-Maleylacetate. 5-Fluoromuconolactone + H2O <=> 2-Maleylacetate + Hydrofluoric acid (R08120, EC 3.1.1.45). Catalysed by carboxymethylenebutenolidase: VVMO6_03871.
4-Fluoromuconolactone => 2-Maleylacetate. 4-Fluoromuconolactone + H2O <=> 2-Maleylacetate + Hydrofluoric acid (R08121, EC 3.1.1.45). Catalysed by carboxymethylenebutenolidase: VVMO6_03871.
